One subsystem of JX_bin_6_pep (JianfengLiu1/Biohydrogen_GEMs_iMeta), a genome-scale metabolic model of an organism or community that the file does not name: 26 reactions and 2 genes.
The model file names no subsystems; reactions are grouped by the subsystem or pathway that their identifiers have in BiGG, VMH, KEGG or MetaCyc, so a group may be only a fragment of its pathway.

1. Aminopeptidase
   Gly asn L + H2O <=> L-Asparagine + Glycine  (cytosol)
   Genes: JX_bin_6_GM000333

2. Aminopeptidase
   Gly asp L + H2O <=> L-Aspartate + Glycine  (cytosol)
   Genes: JX_bin_6_GM000333

3. Aminopeptidase
   Ala L asp L + H2O <=> L-Alanine + L-Aspartate  (cytosol)
   Genes: JX_bin_6_GM000333

4. Aminopeptidase
   Ala-Gln + H2O <=> L-Alanine + L-Glutamine  (cytosol)
   Genes: JX_bin_6_GM000333

5. Aminopeptidase
   H2O + H+ + Met L ala L C8H16N2O3S <=> L-Alanine + L-Methionine  (cytosol)
   Genes: JX_bin_6_GM000333

6. Aminopeptidase
   Ala-L-Thr-L + H2O <=> L-Alanine + L-Threonine  (cytosol)
   Genes: JX_bin_6_GM000333

7. Aminopeptidase
   L-alanylglycine + H2O <=> L-Alanine + Glycine  (cytosol)
   Genes: JX_bin_6_GM000333

8. Aminopeptidase
   Ala L glu L + H2O <=> L-Alanine + L-Glutamate  (cytosol)
   Genes: JX_bin_6_GM000333

9. Aminopeptidase
   Ala-Leu + H2O <=> L-Alanine + L-Leucine  (cytosol)
   Genes: JX_bin_6_GM000333

10. Aminopeptidase
   Ala-His + H2O <=> L-Alanine + L-Histidine  (cytosol)
   Genes: JX_bin_6_GM000333

11. Gly-Leu aminopeptidase
   Gly-Leu + H2O <=> Glycine + L-Leucine + H+  (cytosol)
   Genes: JX_bin_6_GM000333

12. Aminopeptidase
   Gly-Gln + H2O <=> L-Glutamine + Glycine  (cytosol)
   Genes: JX_bin_6_GM000333

13. Pyridoxal-5-phosphate synthase
   Glyceraldehyde 3-phosphate + L-Glutamine + D-Ribulose 5-phosphate => L-Glutamate + 3 H2O + H+ + Phosphate + Pyridoxal 5'-phosphate  (cytosol)

14. Aminopeptidase
   Gly glu L + H2O <=> L-Glutamate + Glycine  (cytosol)
   Genes: JX_bin_6_GM000333

15. Aminopeptidase
   Gly-Met + H2O <=> Glycine + L-Methionine  (cytosol)
   Genes: JX_bin_6_GM000333

16. Gly-Cys aminopeptidase
   Gly-Cys + H2O <=> L-Cysteine + Glycine + H+  (cytosol)
   Genes: JX_bin_6_GM000333

17. Gly-Phe aminopeptidase
   Gly-Phe + H2O <=> Glycine + L-Phenylalanine + H+  (cytosol)
   Genes: JX_bin_6_GM000333

18. Gly-Try aminopeptidase
   Gly-Tyr + H2O <=> Glycine + L-Tyrosine + H+  (cytosol)
   Genes: JX_bin_6_GM000333

19. Phospho-threonine phosphatase
   H2O + L-Threonine O-3-phosphate <=> Phosphate + L-Threonine  (cytosol)

20. Aminopeptidase
   Gly pro L C7H12N2O3 + H2O => Glycine + H+ + L-Proline  (cytosol)
   Genes: JX_bin_6_GM000333

21. Aminopeptidase
   H2O + Proline-histidine-glutamine tripeptide => L-Glutamate + L-Histidine + L-Proline  (cytosol)
   Genes: JX_bin_6_GM000333

22. Aminopeptidase
   H2O + Lysine-glutamine-glycine tripeptide => L-Glutamate + Glycine + L-Lysine  (cytosol)
   Genes: JX_bin_6_GM000333

23. Aminopeptidase
   Glycine-glycine-glutamine tripeptide + H2O => L-Glutamine + 2 Glycine  (cytosol)
   Genes: JX_bin_6_GM000333

24. Aminopeptidase
   H2O + Serine-glutamine-glycine tripeptide => L-Glutamate + Glycine + L-Serine  (cytosol)
   Genes: JX_bin_6_GM000333

25. LL-diaminopimelate aminotransferase, EC 2.6.1.83
   LL-2,6-Diaminoheptanedioate + 2-Oxoglutarate => L-Glutamate + H2O + H+ + 2,3,4,5-Tetrahydrodipicolinate  (cytosol)
   Genes: JX_bin_6_GM000100

26. Phosphoserine phosphatase (L-serine)
   H2O + O-Phospho-L-serine => Phosphate + L-Serine  (cytosol)

Genes: JX_bin_6_GM000333, JX_bin_6_GM000100

Subsystem: Amino Acid Metabolism